One subsystem of AGORA2 Escherichia coli 2862600, a genome-scale metabolic model of Escherichia coli 2862600, version 2.01: 20 reactions and 16 genes.

1. 1-deoxy-D-xylulose 5-phosphate synthase, EC 4.1.3.37
   Glyceraldehyde 3-phosphate + H+ + Pyruvate => CO2 + 1-deoxy-D-xylulose 5-phosphate  (cytosol)
   Genes: 1116024.3.672.peg

2. 1-deoxy-D-xylulose reductoisomerase, reversible, EC 1.1.1.267
   1-deoxy-D-xylulose 5-phosphate + H+ + NADPH <=> 2-C-methyl-D-erythritol 4-phosphate + NADP+  (cytosol)
   Genes: EC2862600_RS02070 or WP_001399909.1

3. 2-C-methyl-D-erythritol 4-phosphate cytidylyltransferase, EC 2.7.7.60
   2-C-methyl-D-erythritol 4-phosphate + CTP + H+ => 4-(cytidine 5-diphospho)-2-C-methyl-D-erythritol + Diphosphate  (cytosol)
   Genes: EC2862600_RS15710 or WP_000246138.1

4. 4-(cytidine 5-diphospho)-2-C-methyl-D-erythritol kinase, EC 2.7.1.148
   4-(cytidine 5-diphospho)-2-C-methyl-D-erythritol + ATP => 2-phospho-4-(cytidine 5-diphospho)-2-C-methyl-D-erythritol + ADP + H+  (cytosol)
   Genes: EC2862600_RS07645

5. 2-C-methyl-D-erythritol 2,4-cyclodiphosphate synthase, EC 4.6.1.12
   2-phospho-4-(cytidine 5-diphospho)-2-C-methyl-D-erythritol => 2-C-methyl-D-erythritol 2,4-cyclodiphosphate + CMP  (cytosol)
   Genes: EC2862600_RS15705 or WP_001219242.1

6. 2C-methyl-D-erythritol 2,4 cyclodiphosphate dehydratase, EC 1.17.7.1
   2-C-methyl-D-erythritol 2,4-cyclodiphosphate + NADH => 1-hydroxy-2-methyl-2-(E)-butenyl 4-diphosphate + H2O + NAD+  (cytosol)
   Genes: EC2862600_RS14540

7. 1-hydroxy-2-methyl-2-(E)-butenyl 4-diphosphate reductase (dmpp), EC 1.17.1.2
   1-hydroxy-2-methyl-2-(E)-butenyl 4-diphosphate + H+ + NADH => Dimethylallyl diphosphate + H2O + NAD+  (cytosol)
   Genes: EC2862600_RS01315 or WP_001166395.1

8. Dimethylallyl-diphosphate:aspulvinone-E dimethylallyltransferase
   Aspulvinone E + 2 Dimethylallyl diphosphate <=> Aspulvinone H + 2 Diphosphate  (cytosol)
   Genes: EC2862600_RS23445

9. 4-hydroxy-3-methylbut-2-enyl diphosphate reductase (NADP), reversible, EC 1.17.1.2
   1-hydroxy-2-methyl-2-(E)-butenyl 4-diphosphate + H+ + NADPH <=> Dimethylallyl diphosphate + H2O + NADP+  (cytosol)
   Genes: WP_001166395.1 or EC2862600_RS01315

10. dimethylallyl-diphosphate:leachianone-G 2-dimethylallyltransferase
   Dimethylallyl diphosphate + Leachianone G <=> Diphosphate + Sophoraflavanone G  (cytosol)
   Genes: EC2862600_RS24280

11. dimethylallyl-diphosphate:naringenin 8-dimethylallyltransferase
   Dimethylallyl diphosphate + Naringenin <=> Flavaprenin + Diphosphate  (cytosol)
   Genes: EC2862600_RS22925

12. 1-hydroxy-2-methyl-2-(E)-butenyl 4-diphosphate reductase (ipdp), EC 1.17.1.2
   1-hydroxy-2-methyl-2-(E)-butenyl 4-diphosphate + H+ + NADH => H2O + Isopentenyl diphosphate + NAD+  (cytosol)
   Genes: EC2862600_RS01315 or WP_001166395.1

13. geranylgeranyltranstransferase, EC 2.5.1.81
   2-trans,6-trans,10-trans-geranylgeranyl diphosphate(3-) + Isopentenyl diphosphate => all-trans-Pentaprenyl diphosphate + Diphosphate  (cytosol)
   Genes: EC2862600_RS19140

14. trans-pentaprenyltranstransferase, EC 2.5.1.90
   Isopentenyl diphosphate + all-trans-Pentaprenyl diphosphate => all-trans-Hexaprenyl diphosphate + Diphosphate  (cytosol)
   Genes: EC2862600_RS19140

15. trans-hexaprenyltranstransferase, EC 2.5.1.30
   all-trans-Hexaprenyl diphosphate + Isopentenyl diphosphate => all-trans-Heptaprenyl diphosphate + Diphosphate  (cytosol)
   Genes: EC2862600_RS19140

16. all-trans-Heptaprenyltransferase, EC 2.5.1.90
   all-trans-Heptaprenyl diphosphate + Isopentenyl diphosphate => all-trans-Octaprenyl diphosphate + Diphosphate  (cytosol)
   Genes: EC2862600_RS19140

17. prenyl transferase, EC 2.5.1.30
   Farnesyl diphosphate + 4 Isopentenyl diphosphate => all-trans-Heptaprenyl diphosphate + 4 Diphosphate  (cytosol)

18. isopentenyl-diphosphateNAD(P)+ oxidoreductase, EC 1.17.1.2
   1-hydroxy-2-methyl-2-(E)-butenyl 4-diphosphate + H+ + NADPH => H2O + Isopentenyl diphosphate + NADP+  (cytosol)
   Genes: EC2862600_RS01315 or WP_001166395.1

19. S-prenyl-L-cysteine:oxygen oxidoreductase
   H2O + O2 + Prenyl-L-cysteine => L-cysteine + Hydrogen peroxide + Prenal  (cytosol)
   Genes: WP_001295196.1

20. solanesyl-diphosphate:4-hydroxybenzoate nonaprenyltransferase
   4-hydroxybenzoate + all-trans-Nonaprenyl diphosphate; solanesyl diphosphate <=> Nonaprenyl-4-hydroxybenzoate + Diphosphate  (cytosol)
   Genes: EC2862600_RS23445

Genes: EC2862600_RS07645, EC2862600_RS23445, EC2862600_RS01315, WP_001166395.1, EC2862600_RS02070, WP_001399909.1, 1116024.3.672.peg, EC2862600_RS19140, EC2862600_RS24280, EC2862600_RS14540, EC2862600_RS15705, WP_001219242.1, EC2862600_RS15710, WP_000246138.1, EC2862600_RS22925, WP_001295196.1

Subsystem: Terpenoid backbone biosynthesis